Plasmodium vivax Sal-1_GCF_000002415.2.faa (wupeng1998/PEAR): Transport, Outer Membrane Porin
Organism: Plasmodium vivax
12 reactions and 1 gene.
The model file names no subsystems; reactions are grouped by the subsystem or pathway that their identifiers have in BiGG, VMH, KEGG or MetaCyc, so a group may be only a fragment of its pathway.

1. CO2 transport via diffusion (extracellular to periplasm)
   CO2 [extracellular space] <-> CO2 [periplasm]
   Genes: none (spontaneous)
   MetaNetX MNXR96810

2. Iron (II) transport via diffusion (extracellular to periplasm)
   Fe2+ [extracellular space] <-> Fe2+ [periplasm]
   Genes: XP_001612801.1
   Rhea 28486, 28487; MetaNetX MNXR99505

3. H2O transport via diffusion (extracellular to periplasm)
   H2O [extracellular space] <-> H2O [periplasm]
   Genes: none (spontaneous)
   Rhea 29667, 29668; MetaNetX MNXR98641

4. Methanol transport via diffusion (extracellular to periplasm)
   Methanol [extracellular space] <-> Methanol [periplasm]
   Genes: none (spontaneous)
   Rhea 34871, 34872; MetaNetX MNXR101464

5. Ammonia transport via diffusion (extracellular to periplasm)
   Ammonium [extracellular space] <-> Ammonium [periplasm]
   Genes: none (spontaneous)
   Rhea 28747, 28748; MetaNetX MNXR101950

6. Oxygen transport via diffusion (extracellular to periplasm)
   O2 [extracellular space] <-> O2 [periplasm]
   Genes: none (spontaneous)
   MetaNetX MNXR102090

Boundary reactions, extracellular space, both ways: L-alanine-D-glutamate-meso-2,6-diaminoheptanedioate; 1,5-Diaminopentane; L-Lysine; Manganese; Nickel; Xanthine.